AGORA2 Escherichia coli 99 0672: Pentose phosphate pathway
Organism: Escherichia coli 99 0672
27 reactions and 36 genes.

1. 5-dehydro-D-gluconate reductase (5DGLCNR), EC 1.1.1.69
   5-Dehydro-D-gluconate + H+ + NADPH <-> D-gluconate + NADP+  (cytosol)

2. gluconokinase (GNK), EC 2.7.1.12
   ATP + D-gluconate -> 6-Phospho-D-gluconate + ADP + H+  (cytosol)
   Genes: (WP_000108330.1 or BD83_RS05685) or (WP_000108330.1 or BD83_RS05685)

3. 6-phosphogluconate dehydratase (EDD), EC 4.2.1.12
   6-Phospho-D-gluconate -> 2-Dehydro-3-deoxy-D-gluconate 6-phosphate + H2O  (cytosol)
   Genes: 1005421.3.2353_2.peg

4. 2-dehydro-3-deoxy-phosphogluconate aldolase (EDA), EC 4.1.2.14
   2-Dehydro-3-deoxy-D-gluconate 6-phosphate -> Glyceraldehyde 3-phosphate + Pyruvate  (cytosol)

5. 2-Deoxy-D-ribose-5-phosphate acetaldehyde-lyase (DRPAr), EC 4.1.2.4
   2-deoxy-D-ribose 5-phosphate(2-) <-> Acetaldehyde + Glyceraldehyde 3-phosphate  (cytosol)
   Genes: BD83_RS00495

6. Transaldolase (TALA), EC 2.2.1.2
   Glyceraldehyde 3-phosphate + Sedoheptulose 7-phosphate <-> D-Erythrose 4-phosphate + D-Fructose 6-phosphate  (cytosol)
   Genes: 1005421.3.3195_41.peg or 1005421.3.5349_41.peg

7. Sedoheptulose 1,7-bisphosphate D-glyceraldehyde-3-phosphate-lyase (FBA3), EC 4.1.2.13
   Sedoheptulose 1,7-bisphosphate <-> Dihydroxyacetone phosphate + D-Erythrose 4-phosphate  (cytosol)
   Genes: (BD83_RS31395 or BD83_RS08055) or BD83_RS12390 or WP_000440775.1

8. Transketolase (TKT2), EC 2.2.1.1
   D-Erythrose 4-phosphate + D-xylulose 5-phosphate(2-) <-> D-Fructose 6-phosphate + Glyceraldehyde 3-phosphate  (cytosol)
   Genes: 1005421.3.3196_42.peg or 1005421.3.3705_42.peg

9. D-xylulose-5-phosphate:thiamin diphosphate glycolaldehydetransferase (TDPGAT)
   H+ + Thiamine diphosphate + D-xylulose 5-phosphate(2-) <-> alpha,beta-Dihydroxyethyl-ThDP + Glyceraldehyde 3-phosphate  (cytosol)
   Genes: WP_000006821.1

10. Transketolase (TKT1), EC 2.2.1.1
   alpha-D-Ribose 5-phosphate + D-xylulose 5-phosphate(2-) <-> Glyceraldehyde 3-phosphate + Sedoheptulose 7-phosphate  (cytosol)
   Genes: 1005421.3.3196_42.peg or 1005421.3.3705_42.peg

11. ATPSedoheptulose 7-phosphate 1-phosphotransferase (PFK_3), EC 2.7.1.11
   ATP + Sedoheptulose 7-phosphate -> ADP + H+ + Sedoheptulose 1,7-bisphosphate  (cytosol)
   Genes: BD83_RS02790

12. Phosphogluconate Dehydrogenase (GND), EC 1.1.1.351, 1.1.1.44
   6-Phospho-D-gluconate + NADP+ -> CO2 + NADPH + D-ribulose 5-phosphate(2-)  (cytosol)
   Genes: 1005421.3.2637_18.peg

13. Ribulose 5-Phosphate 3-Epimerase (RPE), EC 5.1.3.1
   D-ribulose 5-phosphate(2-) <-> D-xylulose 5-phosphate(2-)  (cytosol)
   Genes: BD83_RS05975 or WP_000816280.1

14. Ribose-5-Phosphate Isomerase (RPI), EC 5.3.1.6
   alpha-D-Ribose 5-phosphate <-> D-ribulose 5-phosphate(2-)  (cytosol)

15. Deoxyribokinase (DRBK), EC 2.7.1.15
   ATP + 2-deoxy-D-ribose -> 2-deoxy-D-ribose 5-phosphate(2-) + ADP + H+  (cytosol)
   Genes: BD83_RS03800 or WP_000621641.1 or WP_001300603.1

16. 2-Deoxy-D-Ribose 1-Phosphate 1, 5-Phosphomutase Ec:5.4.2.7 (r0570)
   2-Deoxy-D-ribose 1-phosphate <-> 2-deoxy-D-ribose 5-phosphate(2-)  (cytosol)
   Genes: (BD83_RS00485 or WP_000816471.1) or BD83_RS01575

17. glucose 6-phosphate dehydrogenase (G6PDH2)
   D-Glucose 6-phosphate + NADP+ -> 6-phospho-D-glucono-1,5-lactone + H+ + NADPH  (cytosol)
   Genes: WP_000301737.1 or BD83_RS13945

18. 6-Phosphogluconolactonase (PGL), EC 3.1.1.31
   6-phospho-D-glucono-1,5-lactone + H2O -> 6-Phospho-D-gluconate + H+  (cytosol)
   Genes: 1005421.3.839_32.peg

19. Glucose dehydrogenase (ubiquinone-8 as acceptor), periplasmatic (GLCDepp)
   D-glucose [periplasm] + H2O [periplasm] + Ubiquinone-8 [cytosol] -> D-gluconate [periplasm] + H+ [periplasm] + Ubiquinol-8 [cytosol]

20. ATP:Sedoheptulose 1-Phosphotransferase (HMR_9800), EC 2.7.1.3
   Sedoheptulose + ATP <-> Sedoheptulose 1-phosphate + ADP + H+  (cytosol)
   Genes: BD83_RS02530

21. L-idonate 5-dehydrogenase (IDOND), EC 1.1.1.264
   5-Dehydro-D-gluconate + H+ + NADH <-> L-Idonate + NAD+  (cytosol)

22. Phosphopentomutase (PPM), EC 5.4.2.-, 5.4.2.2, 5.4.2.7
   alpha-D-Ribose 1-phosphate <-> alpha-D-Ribose 5-phosphate  (cytosol)
   Genes: (WP_000816471.1 or BD83_RS00485) or (BD83_RS16480 or WP_000775783.1) or BD83_RS01575

23. Phosphoribosylpyrophosphate Synthetase (PRPPS), EC 2.7.6.1
   ATP + alpha-D-Ribose 5-phosphate <-> AMP + H+ + 5-Phospho-alpha-D-ribose 1-diphosphate  (cytosol)
   Genes: BD83_RS17470 or WP_001298109.1

24. Ribokinase (RBK), EC 2.7.1.15
   ATP + D-ribose -> ADP + H+ + alpha-D-Ribose 5-phosphate  (cytosol)
   Genes: BD83_RS03800 or WP_000621641.1 or WP_001300603.1

25. D-Ribulokinase (RBK_D), EC 2.7.1.47
   ATP + D-ribulose -> ADP + H+ + D-ribulose 5-phosphate(2-)  (cytosol)
   Genes: (BD83_RS24970 or WP_000951872.1) or (WP_001195634.1 or BD83_RS12355)

26. L-ribulokinase (L-ribulose) (RBK_L1), EC 2.7.1.16
   ATP + L-Ribulose -> ADP + H+ + L-Ribulose 5-phosphate  (cytosol)
   Genes: BD83_RS24970 or WP_000951872.1

27. Xylulokinase (XYLK), EC 2.7.1.17
   ATP + D-xylulose -> ADP + H+ + D-xylulose 5-phosphate(2-)  (cytosol)
   Genes: BD83_RS04880